A KEGG organism pathway
Organism: Actinoplanes sp. N902-109 (Prokaryotes > Bacteria > Actinomycetota > Actinoplanes)
Genes are placed on KEGG's reference pathway by orthology. The organism may not use every step.

Reaction sequence 1 (genes listed for only part of it)
1) Geranylgeranyl diphosphate => Prephytoene diphosphate. 2 Geranylgeranyl diphosphate <=> Diphosphate + Prephytoene diphosphate (R02065, EC 2.5.1.32). Catalysed by 15-cis-phytoene synthase: psy (L083_0170).
2) Prephytoene diphosphate => 15-cis-Phytoene. Prephytoene diphosphate <=> Diphosphate + 15-cis-Phytoene (R04218, EC 2.5.1.32). Catalysed by 15-cis-phytoene synthase: psy.
3) 15-cis-Phytoene => 15,9'-dicis-Phytofluene. Reaction R09653. No gene is listed for this step.
4) 15,9'-dicis-Phytofluene => 9,15,9'-tricis-zeta-Carotene. Reaction R09654. No gene is listed for this step.
5) 9,15,9'-tricis-zeta-Carotene => 9,9'-dicis-zeta-Carotene. Reaction R09655. No gene is listed for this step.
6) 9,9'-dicis-zeta-Carotene => 7,9,9'-tricis-Neurosporene. Reaction R09656. No gene is listed for this step.
7) 7,9,9'-tricis-Neurosporene => 7,9,7',9'-tetracis-Lycopene. Reaction R09658. No gene is listed for this step.
8) 7,9,7',9'-tetracis-Lycopene => Lycopene. Reaction R07512. No gene is listed for this step.
9) From the product of step 2: 15-cis-Phytoene => all-trans-Phytofluene. 15-cis-Phytoene + Acceptor <=> all-trans-Phytofluene + Reduced acceptor (R09692, EC 1.3.99.28, 1.3.99.29, 1.3.99.31). Catalysed by phytoene desaturase: crtI (L083_0167).
10) all-trans-Phytofluene => all-trans-zeta-Carotene. all-trans-Phytofluene + Acceptor <=> all-trans-zeta-Carotene + Reduced acceptor (R04787, EC 1.3.99.28, 1.3.99.29, 1.3.99.31). Catalysed by phytoene desaturase: crtI.
11) all-trans-zeta-Carotene => all-trans-Neurosporene. all-trans-zeta-Carotene + Reduced acceptor + Oxygen <=> all-trans-Neurosporene + 2 H2O + Acceptor (R04798, EC 1.3.99.26, 1.3.99.28, 1.3.99.31). Catalysed by phytoene desaturase: crtI.
12) all-trans-Neurosporene => Lycopene. all-trans-Neurosporene + Reduced acceptor + Oxygen <=> Lycopene + Acceptor + 2 H2O (R04800, EC 1.3.99.26, 1.3.99.31). Catalysed by phytoene desaturase: crtI.

Further reactions
Prephytoene diphosphate => 15-cis-Phytoene. Prephytoene diphosphate <=> all-trans-Phytoene + Diphosphate (R07270, EC 2.5.1.32). Catalysed by 15-cis-phytoene synthase: psy.
gamma-Carotene => Chlorobactene. gamma-Carotene + 2 Acceptor <=> Chlorobactene + 2 Reduced acceptor (R07541, EC 1.3.99.39). Catalysed by carotenoid phi-ring synthase / carotenoid chi-ring synthase: L083_3346.
beta-Carotene => beta-Isorenieratene. beta-Carotene + 2 Acceptor <=> beta-Isorenieratene + 2 Reduced acceptor (R07857, EC 1.3.99.39). Catalysed by carotenoid phi-ring synthase / carotenoid chi-ring synthase: L083_3346.
beta-Isorenieratene => Isorenieratene. beta-Isorenieratene + 2 Acceptor <=> Isorenieratene + 2 Reduced acceptor (R07858, EC 1.3.99.39). Catalysed by carotenoid phi-ring synthase / carotenoid chi-ring synthase: L083_3346.

The pathway described above: Carotenoid biosynthesis - Actinoplanes sp. N902-109
KEGG pathway actn00906
Class: Metabolism > Metabolism of terpenoids and polyketides

Modules complete in this genome
Lycopene biosynthesis, geranylgeranyl-PP => lycopene (M00097)
